Transport, Inner Membrane in an organism or community that the file does not name
Subsystem of ML_bin_13_pep (JianfengLiu1/Biohydrogen_GEMs_iMeta), a genome-scale metabolic model of an organism or community that the file does not name. It holds 42 reactions and 41 genes.
The model file names no subsystems; reactions are grouped by the subsystem or pathway that their identifiers have in BiGG, VMH, KEGG or MetaCyc, so a group may be only a fragment of its pathway.

- 1,2-Diacyl-sn-glycerol (dioctadecanoyl, n-C18:0) [periplasm] => 1,2-Diacyl-sn-glycerol (dioctadecanoyl, n-C18:0) [cytosol]. 1,2 diacylglycerol transport via flipping (periplasm to cytoplasm, n-C18:0), no gene assigned.
- 2-Acyl-sn-glycero-3-phosphoethanolamine (n-C14:0) [periplasm] => 2-Acyl-sn-glycero-3-phosphoethanolamine (n-C14:0) [cytosol]. 2-Acyl-sn-glycero-3-phosphoethanolamine (n-C14:0) transporter via facilitated diffusion (periplasm), no gene assigned.
- 2-Acyl-sn-glycero-3-phosphoglycerol (n-C18:0) [periplasm] => 2-Acyl-sn-glycero-3-phosphoglycerol (n-C18:0) [cytosol]. 2-Acyl-sn-glycero-3-phosphoglycerol (n-C18:0) transporter via facilitated diffusion (periplasm), no gene assigned.
- D-Alanyl-D-alanine [periplasm] + ATP [cytosol] + H2O [cytosol] => ADP [cytosol] + D-Alanyl-D-alanine [cytosol] + H+ [cytosol] + Phosphate [cytosol]. D-alanyl-D-alanine (DalaDala) transport via ABC system (periplasm), encoded by ML_bin_13_GM001285 or ML_bin_13_GM001286 or (ML_bin_13_GM000714 and ML_bin_13_GM001285) or (ML_bin_13_GM001285 and ML_bin_13_GM001286) or (ML_bin_13_GM000714 and ML_bin_13_GM001285 and ML_bin_13_GM001286) or (ML_bin_13_GM000715 and ML_bin_13_GM001285 and ML_bin_13_GM001286) or (ML_bin_13_GM001285 and ML_bin_13_GM001286 and ML_bin_13_GM001287).
- Cadmium [cytosol] + H+ [periplasm] + Potassium [periplasm] => Cadmium [periplasm] + H+ [cytosol] + Potassium [cytosol]. Cadmium (Cd+2) transport out via proton antiport (periplasm), encoded by ML_bin_13_GM000708.
- CO2 [periplasm] <=> CO2 [cytosol]. CO2 transporter via diffusion (periplasm), spontaneous (no gene).
- Co2+ [cytosol] + H+ [periplasm] + Potassium [periplasm] => Co2+ [periplasm] + H+ [cytosol] + Potassium [cytosol]. Cobalt transport out via proton antiporter (periplasm), encoded by ML_bin_13_GM000708.
- D-Alanine [periplasm] + ATP [cytosol] + H2O [cytosol] => ADP [cytosol] + D-Alanine [cytosol] + H+ [cytosol] + Phosphate [cytosol]. D-alanine transport via ABC peptide transporter, encoded by ML_bin_13_GM001729 and ML_bin_13_GM001730.
- Meso-2,6-Diaminoheptanedioate [periplasm] + ATP [cytosol] + H2O [cytosol] => Meso-2,6-Diaminoheptanedioate [cytosol] + ADP [cytosol] + H+ [cytosol] + Phosphate [cytosol]. M-diaminopimelic acid ABC transport (periplasm), encoded by ML_bin_13_GM000998.
- Iron (Fe3+) [periplasm] + GTP [cytosol] + H2O [cytosol] => Iron (Fe3+) [cytosol] + GDP [cytosol] + H+ [cytosol] + Phosphate [cytosol]. Iron (III) transport via ABC system (GTP) (periplasm), encoded by ML_bin_13_GM001915.
- ATP [cytosol] + D-Galactose [periplasm] + H2O [cytosol] => ADP [cytosol] + D-Galactose [cytosol] + H+ [cytosol] + Phosphate [cytosol]. D-galactose transport via ABC system (periplasm) (EC 3.6.3.17), encoded by ML_bin_13_GM000908 or ML_bin_13_GM001575 or ML_bin_13_GM001684 or (ML_bin_13_GM000838 and ML_bin_13_GM000908) or (ML_bin_13_GM000838 and ML_bin_13_GM001909) or (ML_bin_13_GM001575 and ML_bin_13_GM001791).
- ATP [cytosol] + D-Glucose [periplasm] + H2O [cytosol] => ADP [cytosol] + D-Glucose [cytosol] + H+ [cytosol] + Phosphate [cytosol]. D-glucose transport via ABC system (periplasm) (EC 3.6.3.17), encoded by ML_bin_13_GM001575 or ML_bin_13_GM001684 or (ML_bin_13_GM001575 and ML_bin_13_GM001791) or (ML_bin_13_GM000536 and ML_bin_13_GM000537 and ML_bin_13_GM001858).
- ATP [cytosol] + Glycerol 2-phosphate [periplasm] + H2O [cytosol] => ADP [cytosol] + Glycerol 2-phosphate [cytosol] + H+ [cytosol] + Phosphate [cytosol]. Sn-Glycerol 2-phosphate transport via ABC system (periplasm), encoded by ML_bin_13_GM000390 and ML_bin_13_GM001858.
- ATP [cytosol] + Glycerol 3-phosphate [periplasm] + H2O [cytosol] => ADP [cytosol] + Glycerol 3-phosphate [cytosol] + H+ [cytosol] + Phosphate [cytosol]. Sn-Glycerol 3-phosphate transport via ABC system (periplasm) (EC 3.6.3.20), encoded by ML_bin_13_GM000390 or (ML_bin_13_GM000390 and ML_bin_13_GM001858) or (ML_bin_13_GM001279 and ML_bin_13_GM001645).
- Glycerol [cytosol] <=> Glycerol [periplasm]. Glycerol transport via channel (periplasm), spontaneous (no gene).
- H2O [periplasm] <=> H2O [cytosol]. H2O transport via diffusion (periplasm), spontaneous (no gene).
- H+ [periplasm] + Lactose [cytosol] => H+ [cytosol] + Lactose [periplasm]. Lactose transport via proton aniport (periplasm), no gene assigned.
- ATP [cytosol] + H2O [cytosol] + L-Leucine [periplasm] => ADP [cytosol] + H+ [cytosol] + L-Leucine [cytosol] + Phosphate [cytosol]. L-leucine transport via ABC system (periplasm), encoded by ML_bin_13_GM000241 or ML_bin_13_GM000997 or ML_bin_13_GM001729 or (ML_bin_13_GM000241 and ML_bin_13_GM001729) or (ML_bin_13_GM001729 and ML_bin_13_GM001730) or (ML_bin_13_GM000241 and ML_bin_13_GM001729 and ML_bin_13_GM001730).
- Methanol [periplasm] <=> Methanol [cytosol]. Methanol reversible transport via diffusion (periplasm), spontaneous (no gene).
- H+ [periplasm] + Magnesium [periplasm] => H+ [cytosol] + Magnesium [cytosol]. Magnesium transport in via proton symport (periplasm), encoded by ML_bin_13_GM001454.
- H+ [periplasm] + Manganese [periplasm] => H+ [cytosol] + Manganese [cytosol]. Manganese (Mn+2) transport in via proton symport (periplasm), encoded by ML_bin_13_GM001901.
- Nitrogen [periplasm] <=> Nitrogen [cytosol]. Nitrogen exchange, diffusion (periplasm), no gene assigned.
- H+ [periplasm] + Potassium [periplasm] + Nickel [cytosol] => H+ [cytosol] + Potassium [cytosol] + Nickel [periplasm]. Nickel transport out via antiport (periplasm), encoded by ML_bin_13_GM000708.
- ATP [cytosol] + H2O [cytosol] + 1,2-didodecanoyl-sn-glycerol 3-phosphate [cytosol] => ADP [cytosol] + H+ [cytosol] + 1,2-didodecanoyl-sn-glycerol 3-phosphate [periplasm] + Phosphate [cytosol]. Phosphatidate transport via ABC system (n-C12:0, periplasm), encoded by ML_bin_13_GM000187 or ML_bin_13_GM000899.
- ATP [cytosol] + H2O [cytosol] + 1,2-ditetradec-7-enoyl-sn-glycerol 3-phosphate [cytosol] => ADP [cytosol] + H+ [cytosol] + 1,2-ditetradec-7-enoyl-sn-glycerol 3-phosphate [periplasm] + Phosphate [cytosol]. Phosphatidate transport via ABC system (n-C14:1, periplasm), encoded by ML_bin_13_GM000899.
- ATP [cytosol] + H2O [cytosol] + 1,2-dihexadec-9-enoyl-sn-glycerol 3-phosphate [cytosol] => ADP [cytosol] + H+ [cytosol] + 1,2-dihexadec-9-enoyl-sn-glycerol 3-phosphate [periplasm] + Phosphate [cytosol]. Phosphatidate transport via ABC system (n-C16:1, periplasm), encoded by ML_bin_13_GM000187 or ML_bin_13_GM000899.
- ATP [cytosol] + H2O [cytosol] + 1,2-dioctadecanoyl-sn-glycerol 3-phosphate [cytosol] => ADP [cytosol] + H+ [cytosol] + 1,2-dioctadecanoyl-sn-glycerol 3-phosphate [periplasm] + Phosphate [cytosol]. Phosphatidate transport via ABC system (n-C18:0, periplasm), encoded by ML_bin_13_GM000187 or ML_bin_13_GM000899.
- ATP [cytosol] + H2O [cytosol] + Phosphatidylethanolamine (ditetradecanoyl, n-C14:0) [cytosol] => ADP [cytosol] + H+ [cytosol] + Phosphatidylethanolamine (ditetradecanoyl, n-C14:0) [periplasm] + Phosphate [cytosol]. Phosphatidylethanolamine transport via ABC system (n-C14:0, periplasm), encoded by ML_bin_13_GM000187 or ML_bin_13_GM000899.
- ATP [cytosol] + H2O [cytosol] + Phosphatidylglycerol (dioctadecanoyl, n-C18:0) [cytosol] => ADP [cytosol] + H+ [cytosol] + Phosphatidylglycerol (dioctadecanoyl, n-C18:0) [periplasm] + Phosphate [cytosol]. Phosphatidylglycerol transport via ABC system (n-C18:0, periplasm), encoded by ML_bin_13_GM000187 or ML_bin_13_GM000899.
- ATP [cytosol] + H2O [cytosol] + Phosphatidylglycerophosphate (dioctadecanoyl, n-C18:0) [cytosol] => ADP [cytosol] + H+ [cytosol] + Phosphatidylglycerophosphate (dioctadecanoyl, n-C18:0) [periplasm] + Phosphate [cytosol]. Phosphatidylglycerophosphate transport via ABC system (n-C18:0, periplasm), encoded by ML_bin_13_GM000187 or ML_bin_13_GM000899.
- ATP [cytosol] + H2O [cytosol] + Putrescine [periplasm] => ADP [cytosol] + H+ [cytosol] + Phosphate [cytosol] + Putrescine [cytosol]. Putrescine transport via ABC system (periplasm) (EC 3.6.3.31), encoded by ML_bin_13_GM001236 or ML_bin_13_GM001237 or (ML_bin_13_GM001226 and ML_bin_13_GM001236) or (ML_bin_13_GM001226 and ML_bin_13_GM001237) or (ML_bin_13_GM001226 and ML_bin_13_GM001236 and ML_bin_13_GM001237).
- ATP [cytosol] + H2O [cytosol] + D-Ribose [periplasm] => ADP [cytosol] + H+ [cytosol] + Phosphate [cytosol] + D-Ribose [cytosol]. D-ribose transport via ABC system (periplasm) (EC 3.6.3.17), encoded by ML_bin_13_GM000559 or ML_bin_13_GM000838 or ML_bin_13_GM000908 or (ML_bin_13_GM000838 and ML_bin_13_GM000908) or (ML_bin_13_GM000838 and ML_bin_13_GM001909) or (ML_bin_13_GM000903 and ML_bin_13_GM001537) or (ML_bin_13_GM001536 and ML_bin_13_GM001871) or (ML_bin_13_GM000328 and ML_bin_13_GM000903 and ML_bin_13_GM001537).
- ATP [cytosol] + H2O [cytosol] + L-Threonine [periplasm] => ADP [cytosol] + H+ [cytosol] + Phosphate [cytosol] + L-Threonine [cytosol]. L-threonine transport via ABC system (periplasm), encoded by ML_bin_13_GM001729 or (ML_bin_13_GM000241 and ML_bin_13_GM001729 and ML_bin_13_GM001730).
- ATP [cytosol] + H2O [cytosol] + L-Valine [periplasm] => ADP [cytosol] + H+ [cytosol] + Phosphate [cytosol] + L-Valine [cytosol]. L-valine transport via ABC system (periplasm), encoded by ML_bin_13_GM000241 or ML_bin_13_GM000997 or ML_bin_13_GM001729 or (ML_bin_13_GM001729 and ML_bin_13_GM001730) or (ML_bin_13_GM000241 and ML_bin_13_GM001729 and ML_bin_13_GM001730).
- ATP [cytosol] + H2O [cytosol] + D-Xylose [periplasm] => ADP [cytosol] + H+ [cytosol] + Phosphate [cytosol] + D-Xylose [cytosol]. D-xylose transport via ABC system (periplasm), encoded by ML_bin_13_GM000823 and ML_bin_13_GM000824 and ML_bin_13_GM000825.
- H+ [periplasm] + Potassium [periplasm] + Zinc [cytosol] => H+ [cytosol] + Potassium [cytosol] + Zinc [periplasm]. Zinc transport out via antiport (periplasm), encoded by ML_bin_13_GM000708.
- Fe2+ [periplasm] + GTP [cytosol] + H2O [cytosol] => Fe2+ [cytosol] + GDP [cytosol] + H+ [cytosol] + Phosphate [cytosol]. Iron (II) transport via ABC system (GTP) (periplasm), encoded by ML_bin_13_GM001915.
- Fe2+ [cytosol] + H+ [periplasm] + Potassium [periplasm] => Fe2+ [periplasm] + H+ [cytosol] + Potassium [cytosol]. Iron(II) transport out via antiport (periplasm), encoded by ML_bin_13_GM000708.
- ATP [cytosol] + Glycine betaine [periplasm] + H2O [cytosol] => ADP [cytosol] + Glycine betaine [cytosol] + H+ [cytosol] + Phosphate [cytosol]. Glycine betaine transport via ABC system (periplasm), encoded by ML_bin_13_GM001697.
- Glycine betaine [cytosol] + H+ [periplasm] => Glycine betaine [periplasm] + H+ [cytosol]. Glycine betaine transport via proton antiport (periplasm), no gene assigned.
- ATP [cytosol] + H2O [cytosol] + Spermidine [periplasm] => ADP [cytosol] + H+ [cytosol] + Phosphate [cytosol] + Spermidine [cytosol]. Spermidine transport via ABC system (periplasm) (EC 3.6.3.31), encoded by ML_bin_13_GM001237 or (ML_bin_13_GM001226 and ML_bin_13_GM001236) or (ML_bin_13_GM001226 and ML_bin_13_GM001237) or (ML_bin_13_GM001226 and ML_bin_13_GM001236 and ML_bin_13_GM001237).
- H+ [periplasm] + Spermidine [cytosol] => H+ [cytosol] + Spermidine [periplasm]. Spermidine transport out via proton antiport (periplasm), no gene assigned.

Genes: ML_bin_13_GM001285, ML_bin_13_GM001286, ML_bin_13_GM000714, ML_bin_13_GM000715, ML_bin_13_GM001287, ML_bin_13_GM000708, ML_bin_13_GM001729, ML_bin_13_GM001730, ML_bin_13_GM000998, ML_bin_13_GM001915, ML_bin_13_GM000908, ML_bin_13_GM001575, ML_bin_13_GM001684, ML_bin_13_GM000838, ML_bin_13_GM001909, ML_bin_13_GM001791, ML_bin_13_GM000536, ML_bin_13_GM000537, ML_bin_13_GM001858, ML_bin_13_GM001697, ML_bin_13_GM000390, ML_bin_13_GM001279, ML_bin_13_GM001645, ML_bin_13_GM000241, ML_bin_13_GM000997, ML_bin_13_GM001454, ML_bin_13_GM001901, ML_bin_13_GM000187, ML_bin_13_GM000899, ML_bin_13_GM001236, ML_bin_13_GM001237, ML_bin_13_GM001226, ML_bin_13_GM000559, ML_bin_13_GM000903, ML_bin_13_GM001537, ML_bin_13_GM001536, ML_bin_13_GM001871, ML_bin_13_GM000328, ML_bin_13_GM000823, ML_bin_13_GM000824, ML_bin_13_GM000825